# Homologous recombination - Paenibacillus polymyxa Sb3-1
KEGG pathway ppoy03440
Organism: Paenibacillus polymyxa Sb3-1 (Prokaryotes > Bacteria > Bacilli > Paenibacillus)
Projected from a reference pathway through KEGG orthologs, so not all of it need apply to this organism.
Class: Genetic Information Processing > Replication and repair

Homologous recombination (HR) is essential for the accurate repair of DNA double-strand breaks (DSBs), potentially lethal lesions. HR takes place in the late S-G2 phase of the cell cycle and involves the generation of a single-stranded region of DNA, followed by strand invasion, formation of a Holliday junction, DNA synthesis using the intact strand as a template, branch migration and resolution. It is investigated that RecA/Rad51 family proteins play a central role. The breast cancer susceptibility protein Brca2 and the RecQ helicase BLM (Bloom syndrome mutated) are tumor suppressors that maintain genome integrity, at least in part, through HR.

Genes:
RE92_18080: single-stranded DNA exonuclease [K07462; EC 3.1.-.-]
RE92_11780: single-stranded DNA-binding protein [K03111]
RE92_11675: recombinase RecF [K03629]
RE92_20260: DNA recombination protein RecO [K03584]
RE92_10975: recombinase RecR [K06187]
RE92_02040: recombinase RecA [K03553]
RE92_03830: DNA polymerase I [K02335; EC 2.7.7.7]
RE92_18015: ATP-dependent DNA helicase RuvA [K03550]
RE92_18020: ATP-dependent DNA helicase RuvB [K03551; EC 5.6.2.4]
RE92_18010: Holliday junction resolvase [K01159; EC 3.1.21.10]
RE92_21335: ATP-dependent DNA helicase [K03655; EC 5.6.2.4]
RE92_03955: DNA polymerase III subunit alpha [K02337; EC 2.7.7.7]
polC (RE92_02210): DNA polymerase III PolC [K03763; EC 2.7.7.7]
RE92_11685: DNA polymerase III subunit beta [K02338; EC 2.7.7.7]
RE92_25115: hypothetical protein [K02338; EC 2.7.7.7]
RE92_10985: DNA polymerase III subunit gamma/tau [K02343; EC 2.7.7.7]
RE92_20030: DNA polymerase III subunit delta [K02340; EC 2.7.7.7]
RE92_11595: ATPase [K02341; EC 2.7.7.7]
RE92_03265: DNA polymerase III subunit epsilon [K02342; EC 2.7.7.7]
RE92_21270: primosomal protein DnaI [K04066; EC 5.6.2.4]
